AraRoot (ssbio/AraRoot): Phenylpropanoid biosynthesis
Organism: Arabidopsis thaliana
45 reactions and 35 genes.
The model file names no subsystems; reactions are grouped by the subsystem or pathway that their identifiers have in BiGG, VMH, KEGG or MetaCyc, so a group may be only a fragment of its pathway.

- H+ + NADPH + 4-Coumaroyl-CoA -> NADP + CoA + p-Coumaraldehyde in the cytosol. 4-Hydroxycinnamyl aldehyde:NADP+ oxidoreductase (CoA-cinnamoylating), no gene assigned.
- H+ + NADPH + p-Coumaraldehyde -> NADP + p-Coumaryl alcohol in the cytosol. 4-Coumaryl alcohol:NADP+ oxidoreductase, no gene assigned.
- p-Coumaryl alcohol -> p-Hydroxyphenyl lignin in the cytosol. Donor:hydrogen-peroxide oxidoreductase, no gene assigned.
- NADP + CoA + Caffeyl aldehyde <-> H+ + NADPH + Caffeoyl-CoA in the compartment p. 3,4-Dihydroxyphenylacetaldehyde:NADP+ oxidoreductase, encoded by CCR1 [AT1G15950] or CCR2 [AT1G80820].
- CoA + Caffeate + ATP -> Caffeoyl-CoA + PPi + AMP in the compartment x. 3,4-Dihydroxy-trans-cinnamate:CoA ligase (AMP-forming), encoded by 4CL1 [AT1G51680] or ACOS5 [AT1G62940] or 4CL3 [AT1G65060] or 4CL5 [AT3G21230] or 4CL2 [AT3G21240] or AT4G05160 or AT4G19010 or AT5G63380.
- H+ + NADPH + Feruloyl-CoA -> NADP + CoA + Ferulaldehyde in the cytosol. Coniferyl aldehyde:NADP+ oxidoreductase (CoA-cinnamoylating), no gene assigned.
- H+ + NADPH + Ferulaldehyde -> NADP + Coniferol in the cytosol. coniferyl alcohol:NADP+ oxidoreductase, encoded by AT1G30760 or CAD1 [AT1G72680] or CAD2 [AT2G21730] or CAD3 [AT2G21890] or MEE23 [AT2G34790] or ATCAD4 [AT3G19450] or CAD5 [AT4G34230] or CAD6 [AT4G37970] or ELI3-1 [AT4G37980] or ELI3-2 [AT4G37990] or CAD9 [AT4G39330].
- Coniferol + UDP-glucose -> Coniferin + UDP in the cytosol. UDPglucose:coniferyl-alcohol 4'-beta-D-glucosyltransferase, encoded by UGT72E1 [AT3G50740] or UGT72E3 [AT5G26310] or UGT72E2 [AT5G66690].
- H2O + Coniferin -> D-Glucose + Coniferol in the cytosol. Coniferin beta-D-glucosidase, no gene assigned.
- Sinapine + D-Glucose <-> Choline + 1-O-Sinapoyl-beta-D-glucose in the cytosol. 1-O-(4-Hydroxy-3,5-dimethoxycinnamoyl)-beta-D-glucose:choline, no gene assigned.
- Coniferol -> Guaiacyl lignin in the cytosol. Donor:hydrogen-peroxide oxidoreductase, no gene assigned.
- O2 + H+ + NADPH + Coniferol -> H2O + NADP + 5-Hydroxyconiferyl alcohol in the cytosol. rxn04427, no gene assigned.
- S-Adenosyl-L-methionine + 5-Hydroxyconiferyl alcohol -> S-Adenosyl-homocysteine + Sinapyl alcohol in the cytosol. S-adenosyl-L-methionine:3,4-dihydroxy-trans-cinnamate, encoded by OMT1 [AT5G54160].
- Sinapyl alcohol -> Syringyl lignin in the cytosol. Donor:hydrogen-peroxide oxidoreductase, no gene assigned.
- CoA + Ferulate + ATP -> Feruloyl-CoA + PPi + AMP in the compartment x. Ferulate:CoA ligase (AMP-forming), encoded by 4CL1 [AT1G51680] or ACOS5 [AT1G62940] or 4CL3 [AT1G65060] or 4CL5 [AT3G21230] or 4CL2 [AT3G21240] or AT4G05160 or AT4G19010 or AT5G63380.
- CoA + (E)-Cinnamate + ATP -> Cinnamoyl-CoA + PPi + AMP in the compartment x. trans-Cinnamate:CoA ligase (AMP-forming), encoded by 4CL1 [AT1G51680] or ACOS5 [AT1G62940] or 4CL3 [AT1G65060] or 4CL5 [AT3G21230] or 4CL2 [AT3G21240] or AT4G05160 or AT4G19010 or AT5G63380.
- NADP + CoA + Cinnamaldehyde <-> H+ + NADPH + Cinnamoyl-CoA in the compartment x. cinnamaldehyde:NADP+ oxidoreductase (CoA-cinnamoylating), encoded by CCR1 [AT1G15950] or CCR2 [AT1G80820].
- Sinapine + H2O -> Sinapate + Choline in the cytosol. Sinapoylcholine sinapohydrolase, no gene assigned.
- Sinapate + UDP-glucose -> 1-O-Sinapoyl-beta-D-glucose + UDP in the cytosol. UDPglucose:sinapate D-glucosyltransferase, encoded by UGT84A2 [AT3G21560].
- Sinapate + NADH + 2 H+ -> Sinapaldehyde + H2O + NAD in the cytosol. sinapoyl aldehyde:NAD oxidoreductase, encoded by ALDH2C4 [AT3G24503].
- NADPH + 2 H+ + Sinapate -> H2O + NADP + Sinapaldehyde in the cytosol. sinapoyl aldehyde:NADP oxidoreductase, encoded by ALDH2C4 [AT3G24503].
- Sinapine + H2O -> Sinapate + Choline in the compartment p. Sinapoylcholine sinapohydrolase, no gene assigned.
- Sinapine + D-Glucose <-> Choline + 1-O-Sinapoyl-beta-D-glucose in the compartment p. 1-O-(4-Hydroxy-3,5-dimethoxycinnamoyl)-beta-D-glucose:choline, no gene assigned.
- Sinapate + UDP-glucose -> 1-O-Sinapoyl-beta-D-glucose + UDP in the compartment p. UDPglucose:sinapate D-glucosyltransferase, encoded by UGT84A2 [AT3G21560].
- Sinapine + H2O -> Sinapate + Choline in the compartment x. Sinapoylcholine sinapohydrolase, no gene assigned.
- CoA + Sinapate + ATP <-> Sinapoyl-CoA + PPi + AMP in the compartment x. Sinapate:CoA ligase (AMP-forming), encoded by 4CL1 [AT1G51680] or ACOS5 [AT1G62940] or 4CL3 [AT1G65060] or 4CL5 [AT3G21230] or 4CL2 [AT3G21240] or AT4G05160 or AT4G19010 or AT5G63380.
- H+ + NADPH + Sinapoyl-CoA -> NADP + CoA + Sinapaldehyde in the compartment x. 2-Aminomuconate aminohydrolase, encoded by CCR1 [AT1G15950] or CCR2 [AT1G80820].
- H2O + NAD + Sinapaldehyde -> H+ + NADH + Sinapate in the compartment x. sinapoyl aldehyde:NAD oxidoreductase, encoded by ALDH2C4 [AT3G24503].
- Sinapate + UDP-glucose -> 1-O-Sinapoyl-beta-D-glucose + UDP in the compartment x. UDPglucose:sinapate D-glucosyltransferase, encoded by UGT84A2 [AT3G21560].
- Scopoletin + UDP-glucose <-> UDP + Scopolin in the cytosol. UDPglucose:scopoletin O-beta-D-glucosyltransferase, no gene assigned.
- NAD + H2O + Ferulaldehyde -> H+ + NADH + Ferulate in the mitochondrion. Coniferyl aldehyde:NAD oxidoreductase, encoded by ALDH2C4 [AT3G24503].
- S-Adenosyl-L-methionine + 5-Hydroxyferuloyl-CoA -> S-Adenosyl-homocysteine + Sinapoyl-CoA in the cytosol. S-adenosyl-L-methionine:caffeoyl-CoA 3-O-methyltransferase, encoded by AT1G24735 or CCOAMT [AT1G67980] or AT4G26220 or CCoAOMT1 [AT4G34050].
- H+ + NADPH + Sinapoyl-CoA -> NADP + CoA + Sinapaldehyde in the cytosol. 2-Aminomuconate aminohydrolase, encoded by CCR1 [AT1G15950] or CCR2 [AT1G80820].
- 4-Coumarate + H2O -> Caffeate + 2 H+ in the cytosol. p-coumarate 3-hydroxylase, no gene assigned.
- CoA + Caffeate + ATP -> Caffeoyl-CoA + PPi + AMP in the cytosol. 3,4-Dihydroxy-trans-cinnamate:CoA ligase (AMP-forming), encoded by 4CL1 [AT1G51680] or ACOS5 [AT1G62940] or 4CL3 [AT1G65060] or 4CL5 [AT3G21230] or 4CL2 [AT3G21240] or AT4G05160 or AT4G19010 or AT5G63380.
- 4-Coumarate + H2O -> Caffeate + 2 H+ in the compartment p. p-coumarate 3-hydroxylase, no gene assigned.
- Chlorogenate + CoA -> Quinate + Caffeoyl-CoA in the cytosol. Caffeoyl-CoA:quinate O-(hydroxycinnamoyl)transferase, encoded by SHT [AT2G19070] or HCT [AT5G48930] or AT5G57840.
- Quinate + 4-Coumaroyl-CoA -> p-Coumaroyl quinic acid + CoA in the cytosol. p-coumaroyl-CoA:quinate hydroxycinnamoyltransferase, encoded by SHT [AT2G19070] or HCT [AT5G48930] or AT5G57840.
- H+ + NADPH + O2 + p-Coumaroyl quinic acid -> H2O + NADP + Chlorogenate in the cytosol. trans-5-O-(4-coumaroyl)-D-quinate,NADPH:oxygen oxidoreductase, encoded by CYP98A3 [AT2G40890].
- Shikimate + 4-Coumaroyl-CoA -> 4-Coumaroylshikimate + CoA in the cytosol. 4-Coumaroyl-CoA:shikimate O-(hydroxycinnamoyl)transferase, encoded by SHT [AT2G19070] or HCT [AT5G48930] or AT5G57840.
- H+ + NADPH + O2 + 4-Coumaroylshikimate -> H2O + NADP + 5-O-Caffeoylshikimic acid in the cytosol. trans-5-O-(4-coumaroyl)-D-shikimate,NADPH:oxygen oxidoreductase, encoded by CYP98A3 [AT2G40890].
- CoA + 5-O-Caffeoylshikimic acid -> Shikimate + Caffeoyl-CoA in the cytosol. 5-O-caffeoylshikimic acid:shikimate hydroxycinnamoyltransferase, encoded by SHT [AT2G19070] or HCT [AT5G48930] or AT5G57840.
- 5-O-Caffeoylshikimic acid + H2O -> Caffeate + Shikimate in the cytosol. R10701[R,c,GS1], no gene assigned.
- trans-2-Hydroxycinnamate + UDP-glucose -> beta-D-Glucosyl-2-coumarate + UDP in the compartment p. UDPglucose:trans-2-hydroxycinnamate O-beta-D-glucosyltransferase, no gene assigned.
- H2O + beta-D-Glucosyl-2-coumarate -> D-Glucose + trans-2-Hydroxycinnamate in the compartment p. beta-D-Glucosyl-2-coumarinate glucohydrolase, no gene assigned.

Genes: CCR1, CCR2, 4CL1, ACOS5, 4CL3, 4CL5, 4CL2, AT4G05160, AT4G19010, AT5G63380, SHT, HCT, AT5G57840, UGT84A2, AT1G30760, CAD1, CAD2, CAD3, MEE23, ATCAD4, CAD5, CAD6, ELI3-1, ELI3-2, CAD9, UGT72E1, UGT72E3, UGT72E2, CYP98A3, ALDH2C4, OMT1, AT1G24735, CCOAMT, AT4G26220, CCoAOMT1